De Novo Triacylglycerol Biosynthesis TG(8:0/i-18:0/15:0) (PW147674)

Organism: Mus musculus
Category: Metabolic
Propagated by homology from PW038598

Description:
A triglyceride (TG, triacylglycerol, TAG, or triacylglyceride) is an ester derived from glycerol and three fatty acids. Triglycerides are the main constituents of body fat in humans and other animals, as well as vegetable fat. They are also present in the blood to enable the bidirectional transference of adipose fat and blood glucose from the liver, and are a major component of human skin oils. (Wikipedia) De novo biosynthesis of triglycerides is also known as the phosphatidic acid pathway, and it is mainly associated with the liver and adipose tissue. All membrane-localized enzymes are coloured dark green in the image. First, dihydroxyacetone phosphate (or glycerone phosphate) from glycolysis is used by the cytosolic enzyme glycerol-3-phosphate dehydrogenase [NAD(+)] to synthesize sn-glycerol 3-phosphate. Second, the mitochondrial outer membrane enzyme glycerol-3-phosphate acyltransferase esterifies an acyl-group to the sn-1 position of sn-glycerol 3-phosphate to form 1-acyl-sn-glycerol 3-phosphate (lysophosphatidic acid or LPA). The next three steps are localized to the endoplasmic reticulum membrane. The enzyme 1-acyl-sn-glycerol-3-phosphate acyltransferase converts LPA into phosphatidic acid (1,2-diacyl-sn-glycerol 3-phosphate) by esterifying an acyl-group to the sn-2 position of the glycerol backbone. Next, magnesium-dependent phosphatidate phosphatase catalyzes the conversion of phosphatidic acid into diacylglycerol. Last, the enzyme diacylglycerol O-acyltransferase synthesizes triacylglycerol from diacylglycerol and a fatty acyl-CoA.

Proteins:
Glycerol-3-phosphate dehydrogenase [NAD(+)], cytoplasmic (Gpd1, P13707)

Metabolites:
Coenzyme A; DG(8:0/i-18:0/0:0); Dihydroxyacetone phosphate; Glycerol 3-phosphate; Hydrogen Ion; Isooctadecanoyl-CoA; LysoPA(8:0/0:0); NAD; NADH; Octanoyl-CoA; PA(8:0/i-18:0); Pentadecanoyl-CoA; Phosphate; TG(8:0/i-18:0/15:0); Water

Reactions among these elements:
1. Dihydroxyacetone phosphate + NADH => Glycerol 3-phosphate + NAD; catalyst: Glycerol-3-phosphate dehydrogenase [NAD(+)], cytoplasmic (Gpd1)
2. Octanoyl-CoA + Glycerol 3-phosphate => Coenzyme A + LysoPA(8:0/0:0); catalyst: Glycerol-3-phosphate acyltransferase (Gpam)
3. LysoPA(8:0/0:0) + Isooctadecanoyl-CoA => Coenzyme A + PA(8:0/i-18:0); catalyst: 1-Acyl-sn-glycerol-3-phosphate acyltransferase (Agpat2)
4. PA(8:0/i-18:0) + Water => DG(8:0/i-18:0/0:0) + Phosphate; catalyst: Phosphatidate phosphatase (Lpin1)
5. DG(8:0/i-18:0/0:0) + Pentadecanoyl-CoA => TG(8:0/i-18:0/15:0) + Coenzyme A; catalyst: Diacylglycerol O-acyltransferase